One subsystem of Gut microbiome atlas model msp_1188, a genome-scale metabolic model of Ruminococcaceae bacterium CIM:MAG 577 (metagenomic species pangenome msp_1188): 5 reactions.
The model file names no subsystems; reactions are grouped by the subsystem or pathway that their identifiers have in BiGG, VMH, KEGG or MetaCyc, so a group may be only a fragment of its pathway.

1. L-Valine:pyruvate aminotransferase, EC 2.6.1.66
   Pyruvate + L-Valine ⇌ L-Alanine + 3-Methyl-2-oxobutanoate  (cytosol)

2. (R)-2-Methylmalate hydro-lyase, EC 4.2.1.35
   D-Citramalate ⇌ H2O + Citraconate  (cytosol)

3. rxn02751
   H2O + Citraconate ⇌ D-erythro-3-Methylmalate  (cytosol)

4. 2-Isopropylmalate hydro-lyase, EC 4.2.1.33
   2-Isopropylmalate ⇌ H2O + 2-Isopropylmaleate  (cytosol)

5. 3-Isopropylmalate hydro-lyase, EC 4.2.1.33
   3-Isopropylmalate ⇌ H2O + 2-Isopropylmaleate  (cytosol)

Subsystem: Valine, leucine and isoleucine biosynthesis